De Novo Triacylglycerol Biosynthesis TG(24:0/14:0/18:2(9Z,12Z)) (PW171569)

Organism: Rattus norvegicus
Category: Metabolic
Propagated by homology from PW020956

Summary
A triglyceride (TG, triacylglycerol, TAG, or triacylglyceride) is an ester derived from glycerol and three fatty acids. Triglycerides are the main constituents of body fat in humans and other animals, as well as vegetable fat. They are also present in the blood to enable the bidirectional transference of adipose fat and blood glucose from the liver, and are a major component of human skin oils. (Wikipedia) De novo biosynthesis of triglycerides is also known as the phosphatidic acid pathway, and it is mainly associated with the liver and adipose tissue. All membrane-localized enzymes are coloured dark green in the image. First, dihydroxyacetone phosphate (or glycerone phosphate) from glycolysis is used by the cytosolic enzyme glycerol-3-phosphate dehydrogenase [NAD(+)] to synthesize sn-glycerol 3-phosphate. Second, the mitochondrial outer membrane enzyme glycerol-3-phosphate acyltransferase esterifies an acyl-group to the sn-1 position of sn-glycerol 3-phosphate to form 1-acyl-sn-glycerol 3-phosphate (lysophosphatidic acid or LPA). The next three steps are localized to the endoplasmic reticulum membrane. The enzyme 1-acyl-sn-glycerol-3-phosphate acyltransferase converts LPA into phosphatidic acid (1,2-diacyl-sn-glycerol 3-phosphate) by esterifying an acyl-group to the sn-2 position of the glycerol backbone. Next, magnesium-dependent phosphatidate phosphatase catalyzes the conversion of phosphatidic acid into diacylglycerol. Last, the enzyme diacylglycerol O-acyltransferase synthesizes triacylglycerol from diacylglycerol and a fatty acyl-CoA.

Proteins
Glycerol-3-phosphate dehydrogenase [NAD(+)], cytoplasmic (Gpd1, Q5I0F4)

Metabolites
Coenzyme A; DG(24:0/14:0/0:0); Dihydroxyacetone phosphate; Glycerol 3-phosphate; Hydrogen Ion; Linoleoyl-CoA; LysoPA(24:0/0:0); NAD; NADH; PA(24:0/14:0); Phosphate; Tetracosanoyl-CoA  ; Tetradecanoyl-CoA ; TG(24:0/14:0/18:2(9Z,12Z)); Water

Reactions among these elements
1. Dihydroxyacetone phosphate + NADH => Glycerol 3-phosphate + NAD; enzyme: Glycerol-3-phosphate dehydrogenase [NAD(+)], cytoplasmic
2. Tetracosanoyl-CoA   + Glycerol 3-phosphate => Coenzyme A + LysoPA(24:0/0:0); enzyme: Glycerol-3-phosphate acyltransferase (Gpat2)
3. LysoPA(24:0/0:0) + Tetradecanoyl-CoA  => Coenzyme A + PA(24:0/14:0); enzyme: 1-Acyl-sn-glycerol-3-phosphate acyltransferase
4. PA(24:0/14:0) + Water => DG(24:0/14:0/0:0) + Phosphate; enzyme: Phosphatidate phosphatase
5. DG(24:0/14:0/0:0) + Linoleoyl-CoA => TG(24:0/14:0/18:2(9Z,12Z)) + Coenzyme A; enzyme: Diacylglycerol O-acyltransferase